Butanoate metabolism in Lactiplantibacillus plantarum WCFS1
Subsystem of LPL_RA6 (Devlin-Moyer/macaw), a genome-scale metabolic model of Lactiplantibacillus plantarum WCFS1. It holds 8 reactions and 19 genes.

1. butanal:NAD+ oxidoreductase (CoA-acylating), EC 1.2.1.10, 1.2.1.57, 1.2.1.87
   NAD+ + CoA + Butanal <-> NADH + H+ + Butanoyl-CoA  (system)
   Genes: lp_3662 or lp_0329

2. (R)-Acetoin:NAD+ oxidoreductase, EC 1.1.1.303
   NADH + H+ + Diacetyl -> NAD+ + (R)-Acetoin  (system)
   Genes: lp_3545 or lp_1674 or lp_3033 or lp_3096 or lp_0159 or lp_3026 or lp_2851 or lp_3110 or lp_0060 or lp_2089 or lp_0364 or lp_1668 or lp_2568

3. (R,R)-Butane-2,3-diol:NAD+ oxidoreductase, EC 1.1.1.4
   NAD+ + (R,R)-Butane-2,3-diol <-> NADH + H+ + (R)-Acetoin  (system)
   Genes: lp_3545 or lp_1674 or lp_3033 or lp_3096 or lp_0159 or lp_3026 or lp_2851 or lp_3110 or lp_0060 or lp_2089 or lp_0364 or lp_1668 or lp_2568

4. meso-2,3-butanediol:NAD+ oxidoreductase [(R)-acetoin forming], EC 1.1.1.-
   NAD+ + meso-2,3-Butanediol <-> NADH + H+ + (R)-Acetoin  (system)
   Genes: lp_1674 or lp_3033 or lp_3500 or lp_2764 or lp_3045 or lp_3096 or lp_0159 or lp_3026 or lp_2851 or lp_3110 or lp_0060 or lp_2089 or lp_0364 or lp_1668 or lp_2568

5. (S)-2-hydroxy-2-methyl-3-oxobutanoate carboxy-lyase, EC 4.1.1.5
   (S)-2-Acetolactate -> CO2 + (R)-Acetoin  (system)
   Genes: lp_2030

6. (S,S)-Butane-2,3-diol:NAD+ oxidoreductase, EC 1.1.1.76
   NAD+ + (S,S)-Butane-2,3-diol <-> NADH + H+ + (S)-Acetoin  (system)
   Genes: lp_1674 or lp_3033 or lp_3500 or lp_2764 or lp_3045 or lp_3096 or lp_0159 or lp_3026 or lp_2851 or lp_3110 or lp_0060 or lp_2089 or lp_0364 or lp_1668 or lp_2568

7. meso-2,3-butanediol:NAD+ oxidoreductase [(S)-acetoin forming], EC 1.1.1.-
   NAD+ + meso-2,3-Butanediol <-> NADH + H+ + (S)-Acetoin  (system)
   Genes: lp_3545

8. (S)-acetoin:NAD+ oxidoreductase, EC 1.1.1.304
   NADH + H+ + Diacetyl -> NAD+ + (S)-Acetoin  (system)
   Genes: lp_1674 or lp_3033 or lp_3500 or lp_2764 or lp_3045 or lp_3096 or lp_0159 or lp_3026 or lp_2851 or lp_3110 or lp_0060 or lp_2089 or lp_0364 or lp_1668 or lp_2568

Genes: lp_3662, lp_0329, lp_3545, lp_1674, lp_3033, lp_3096, lp_0159, lp_3026, lp_2851, lp_3110, lp_0060, lp_2089, lp_0364, lp_1668, lp_2568, lp_2030, lp_3500, lp_2764, lp_3045